Lysine metabolism in Pseudomonas putida KT2440
Subsystem of EMBL GEMs Pseudomonas putida KT2440, a genome-scale metabolic model of Pseudomonas putida KT2440. It holds 17 reactions and 14 genes.
The model file names no subsystems; reactions are grouped by the subsystem or pathway that their identifiers have in BiGG, VMH, KEGG or MetaCyc, so a group may be only a fragment of its pathway.

- L-Lysine + O2 → CO2 + H+ + H2O + 5-Aminopentanamide in the cytosol. Lysine oxygenase (EC 1.13.12.2), encoded by NP_742550.1.
- H2O + 5-Aminopentanamide → 5-Aminopentanoate + Ammonia in the cytosol. APENTAMAH (EC 3.5.1.30), encoded by NP_742549.1.
- 2-Oxoglutarate + 5-Aminopentanoate ⇌ L-Glutamate + 5-Oxopentanoate in the cytosol. 5-aminopentanoate:2-oxoglutarate aminotransferase (EC 2.6.1.48), encoded by NP_742382.1.
- L-Glutamate + 2 Oxoadipate ⇌ 2-Oxoglutarate + L 2 Aminoadipate in the cytosol. 2 aminoadipate transaminase (EC 2.6.1.39), no gene assigned.
- 2-Oxoglutarate + D-Lysine ⇌ D-Glutamate + 6-Amino-2-oxohexanoate in the cytosol. D Lysine2 oxoglutarate aminotransferase, encoded by NP_745726.1.
- 6-Amino-2-oxohexanoate ⇌ H2O + Delta1-Piperideine-2-carboxylate in the cytosol. PPD2CSPp spontaneous cyclization reaction, no gene assigned.
- H+ + Nicotinamide adenine dinucleotide phosphate - reduced + Delta1-Piperideine-2-carboxylate → Nicotinamide adenine dinucleotide phosphate + L-Pipecolate in the cytosol. L PipecolateNADP 2 oxidoreductase (EC 1.5.1.21), encoded by NP_745727.1.
- O2 + L-Pipecolate → H+ + Hydrogen peroxide + 2,3,4,5-Tetrahydropyridine-2-carboxylate in the cytosol. L Pipecolateoxygen 1 6 oxidoreductase (EC 1.5.3.7), encoded by NP_747358.2.
- H+ + H2O + 2,3,4,5-Tetrahydropyridine-2-carboxylate ⇌ L 2 Aminoadipate 6 semialdehyde in the cytosol. AAPSAS (EC 1.2.1.31, 1.4.1.18), no gene assigned.
- H2O + Nicotinamide adenine dinucleotide + L 2 Aminoadipate 6 semialdehyde → 2 H+ + Nicotinamide adenine dinucleotide - reduced + L 2 Aminoadipate in the cytosol. L-aminoadipate-semialdehyde dehydrogenase (NADH) (EC 1.2.1.31), encoded by NP_747359.1.
- Pyruvate + D-Lysine ⇌ D-Alanine + 6-Amino-2-oxohexanoate in the cytosol. D Lysinepyruvate aminotransferase, encoded by NP_745726.1.
- H2O + Nicotinamide adenine dinucleotide + 5-Oxopentanoate → 2 H+ + Nicotinamide adenine dinucleotide - reduced + Glutarate in the cytosol. Glutarate-semialdehyde:NAD+ oxidoreductase (EC 1.2.1.20), encoded by NP_742381.1 or NP_744611.1 or NP_744636.1 or NP_746535.1.
- ATP + Coenzyme A + Glutarate → ADP + Phosphate + Glutaryl-CoA in the cytosol. Glutaryl-CoA synthetase (EC 6.2.1.6), no gene assigned.
- Flavin adenine dinucleotide oxidized + H+ + Glutaryl-CoA → Crotonoyl-CoA + CO2 + Flavin adenine dinucleotide reduced in the cytosol. Glutaryl-CoA dehydrogenase (citosol) (EC 1.3.99.7), encoded by NP_742327.1.
- L-Lysine ⇌ D-Lysine in the cytosol. Lysine racemase (EC 5.1.1.9), no gene assigned.
- H+ + 2 Oxoadipate + Lipoamide → CO2 + S-Glutaryldihydrolipoamide in the cytosol. 2 Oxoadipatelipoamde 2 oxidoreductase decarboxylating and acceptor succinylating (EC 1.2.4.2), encoded by NP_746305.1.
- Coenzyme A + S-Glutaryldihydrolipoamide → Dihydrolipoamide + Glutaryl-CoA in the cytosol. Glutaryl CoAdihydrolipoamide S succinyltransferase (EC 2.3.1.61), encoded by NP_746306.1.

Genes: NP_745727.1, NP_747359.1, NP_742549.1, NP_742382.1, NP_745726.1, NP_746306.1, NP_742327.1, NP_747358.2, NP_742550.1, NP_746305.1, NP_742381.1, NP_744611.1, NP_744636.1, NP_746535.1